Metabolic pathways - Bordetella pseudohinzii (part 2 of 8)
KEGG pathway bpdz01100
Organism: Bordetella pseudohinzii (Prokaryotes > Bacteria > Betaproteobacteria > Bordetella)
Projected from a reference pathway through KEGG orthologs, so not all of it need apply to this organism.

## Heme biosynthesis, plants and bacteria, glutamate => heme (module M00121, complete in this genome)
(6) Hydroxymethylbilane <=> Uroporphyrinogen III. Hydroxymethylbilane <=> Uroporphyrinogen III + H2O (R03165, EC 4.2.1.75). Catalysed by uroporphyrinogen-III synthase: BBN53_12995.
(7) Uroporphyrinogen III <=> Coproporphyrinogen III. Uroporphyrinogen III <=> Coproporphyrinogen III + 4 CO2 (R03197, EC 4.1.1.37). Catalysed by uroporphyrinogen decarboxylase: BBN53_01480.
(8) Coproporphyrinogen III <=> Protoporphyrinogen IX. Coproporphyrinogen III + Oxygen <=> Protoporphyrinogen IX + 2 CO2 + 2 H2O (R03220, EC 1.3.3.3). Catalysed by coproporphyrinogen III oxidase: BBN53_07180. Alternatively: Coproporphyrinogen III + 2 S-Adenosyl-L-methionine <=> Protoporphyrinogen IX + 2 CO2 + 2 L-Methionine + 2 5'-Deoxyadenosine (R06895, EC 1.3.98.3). Catalysed by oxygen-independent coproporphyrinogen III oxidase: BBN53_12745.
(9) Protoporphyrinogen IX <=> Protoporphyrin. Protoporphyrinogen IX + 3 Acceptor <=> Protoporphyrin + 3 Reduced acceptor (R12605, EC 1.3.99.-). Catalysed by protoporphyrinogen IX oxidase: BBN53_02225, BBN53_06235.
(10) Protoporphyrin <=> Heme. Protoporphyrin + Fe2+ <=> Heme + 2 H+ (R00310, EC 4.98.1.1). Catalysed by protoporphyrin/coproporphyrin ferrochelatase: BBN53_16730.

## Lysine biosynthesis, succinyl-DAP pathway, aspartate => lysine (module M00016, complete in this genome)
(1) L-Aspartate <=> 4-Phospho-L-aspartate. ATP + L-Aspartate <=> ADP + 4-Phospho-L-aspartate (R00480, EC 2.7.2.4). Catalysed by aspartate kinase: BBN53_15600.
(2) 4-Phospho-L-aspartate <=> L-Aspartate 4-semialdehyde. L-Aspartate 4-semialdehyde + Orthophosphate + NADP+ <=> 4-Phospho-L-aspartate + NADPH + H+ (R02291, EC 1.2.1.11). Catalysed by aspartate-semialdehyde dehydrogenase: BBN53_12820.
(3) L-Aspartate 4-semialdehyde <=> (2S,4S)-4-Hydroxy-2,3,4,5-tetrahydrodipicolinate. L-Aspartate 4-semialdehyde + Pyruvate <=> (2S,4S)-4-Hydroxy-2,3,4,5-tetrahydrodipicolinate + H2O (R10147, EC 4.3.3.7). Catalysed by 4-hydroxy-tetrahydrodipicolinate synthase: BBN53_15765, BBN53_16660, BBN53_20045.
(4) (2S,4S)-4-Hydroxy-2,3,4,5-tetrahydrodipicolinate <=> 2,3,4,5-Tetrahydrodipicolinate. 2,3,4,5-Tetrahydrodipicolinate + NAD+ + H2O <=> (2S,4S)-4-Hydroxy-2,3,4,5-tetrahydrodipicolinate + NADH + H+ (R04198, EC 1.17.1.8). Catalysed by 4-hydroxy-tetrahydrodipicolinate reductase: BBN53_16760. Alternatively: 2,3,4,5-Tetrahydrodipicolinate + NADP+ + H2O <=> (2S,4S)-4-Hydroxy-2,3,4,5-tetrahydrodipicolinate + NADPH + H+ (R04199, EC 1.17.1.8). Catalysed by 4-hydroxy-tetrahydrodipicolinate reductase: BBN53_16760.
(5) 2,3,4,5-Tetrahydrodipicolinate <=> N-Succinyl-2-L-amino-6-oxoheptanedioate. Succinyl-CoA + 2,3,4,5-Tetrahydrodipicolinate + H2O <=> CoA + N-Succinyl-2-L-amino-6-oxoheptanedioate (R04365, EC 2.3.1.117). Catalysed by 2,3,4,5-tetrahydropyridine-2,6-dicarboxylate N-succinyltransferase: BBN53_12565.
(6) N-Succinyl-2-L-amino-6-oxoheptanedioate <=> N-Succinyl-LL-2,6-diaminoheptanedioate. N-Succinyl-LL-2,6-diaminoheptanedioate + 2-Oxoglutarate <=> N-Succinyl-2-L-amino-6-oxoheptanedioate + L-Glutamate (R04475, EC 2.6.1.17). Catalysed by acetylornithine/N-succinyldiaminopimelate aminotransferase: BBN53_00320, BBN53_07770; N-succinyldiaminopimelate aminotransferase: BBN53_12560.
(7) N-Succinyl-LL-2,6-diaminoheptanedioate <=> LL-2,6-Diaminoheptanedioate. N-Succinyl-LL-2,6-diaminoheptanedioate + H2O <=> Succinate + LL-2,6-Diaminoheptanedioate (R02734, EC 3.5.1.18). Catalysed by succinyl-diaminopimelate desuccinylase: BBN53_12570.
(8) LL-2,6-Diaminoheptanedioate <=> meso-2,6-Diaminoheptanedioate (R02735, EC 5.1.1.7). Catalysed by diaminopimelate epimerase: BBN53_19815.
(9) meso-2,6-Diaminoheptanedioate <=> L-Lysine. meso-2,6-Diaminoheptanedioate <=> L-Lysine + CO2 (R00451, EC 4.1.1.20). Catalysed by diaminopimelate decarboxylase: BBN53_20345.

## Histidine biosynthesis, PRPP => histidine (module M00026, complete in this genome)
(1) 5-Phospho-alpha-D-ribose 1-diphosphate <=> 1-(5-Phospho-D-ribosyl)-ATP. 1-(5-Phospho-D-ribosyl)-ATP + Diphosphate <=> ATP + 5-Phospho-alpha-D-ribose 1-diphosphate (R01071, EC 2.4.2.17). Catalysed by ATP phosphoribosyltransferase: BBN53_00685; ATP phosphoribosyltransferase regulatory subunit: BBN53_05405.
(2) 1-(5-Phospho-D-ribosyl)-ATP <=> Phosphoribosyl-AMP. 1-(5-Phospho-D-ribosyl)-ATP + H2O <=> Phosphoribosyl-AMP + Diphosphate (R04035, EC 3.6.1.31). Catalysed by phosphoribosyl-ATP pyrophosphohydrolase: BBN53_00645.
(3) Phosphoribosyl-AMP <=> 5-(5-Phospho-D-ribosylaminoformimino)-1-(5-phosphoribosyl)-imidazole-4-carboxamide. Phosphoribosyl-AMP + H2O <=> 5-(5-Phospho-D-ribosylaminoformimino)-1-(5-phosphoribosyl)-imidazole-4-carboxamide (R04037, EC 3.5.4.19). Catalysed by phosphoribosyl-AMP cyclohydrolase: hisI (BBN53_00650).
(4) 5-(5-Phospho-D-ribosylaminoformimino)-1-(5-phosphoribosyl)-imidazole-4-carboxamide <=> N-(5'-Phospho-D-1'-ribulosylformimino)-5-amino-1-(5''-phospho-D-ribosyl)-4-imidazolecarboxamide (R04640, EC 5.3.1.16). Catalysed by phosphoribosylformimino-5-aminoimidazole carboxamide ribotide isomerase: BBN53_00660.
(5) N-(5'-Phospho-D-1'-ribulosylformimino)-5-amino-1-(5''-phospho-D-ribosyl)-4-imidazolecarboxamide <=> D-erythro-1-(Imidazol-4-yl)glycerol 3-phosphate. N-(5'-Phospho-D-1'-ribulosylformimino)-5-amino-1-(5''-phospho-D-ribosyl)-4-imidazolecarboxamide + L-Glutamine <=> D-erythro-1-(Imidazol-4-yl)glycerol 3-phosphate + 1-(5'-Phosphoribosyl)-5-amino-4-imidazolecarboxamide + L-Glutamate (R04558, EC 4.3.2.10). Catalysed by imidazole glycerol-phosphate synthase subunit HisF: BBN53_00655; imidazole glycerol-phosphate synthase subunit HisH: BBN53_00665.
(6) D-erythro-1-(Imidazol-4-yl)glycerol 3-phosphate <=> 3-(Imidazol-4-yl)-2-oxopropyl phosphate. D-erythro-1-(Imidazol-4-yl)glycerol 3-phosphate <=> 3-(Imidazol-4-yl)-2-oxopropyl phosphate + H2O (R03457, EC 4.2.1.19). Catalysed by imidazoleglycerol-phosphate dehydratase: BBN53_00670.
(7) 3-(Imidazol-4-yl)-2-oxopropyl phosphate <=> L-Histidinol phosphate. L-Histidinol phosphate + 2-Oxoglutarate <=> 3-(Imidazol-4-yl)-2-oxopropyl phosphate + L-Glutamate (R03243, EC 2.6.1.9). Catalysed by histidinol-phosphate aminotransferase: BBN53_00675, BBN53_05380, BBN53_06625.
(8) L-Histidinol phosphate <=> L-Histidinol. Reaction R03013. No gene is listed for this step.
(9) L-Histidinol <=> L-Histidinal. L-Histidinol + NAD+ <=> L-Histidinal + NADH + H+ (R03012, EC 1.1.1.23). Catalysed by histidinol dehydrogenase: BBN53_00680.
(10) L-Histidinal <=> L-Histidine. L-Histidinal + H2O + NAD+ <=> L-Histidine + NADH + H+ (R01163, EC 1.1.1.23). Catalysed by histidinol dehydrogenase: BBN53_00680.

## Gluconeogenesis, oxaloacetate => fructose-6P (module M00003, complete in this genome)
(1) Oxaloacetate <=> Phosphoenolpyruvate. GTP + Oxaloacetate <=> GDP + Phosphoenolpyruvate + CO2 (R00431, EC 4.1.1.32). Catalysed by phosphoenolpyruvate carboxykinase (GTP): BBN53_11265. Alternatively: ITP + Oxaloacetate <=> IDP + Phosphoenolpyruvate + CO2 (R00726, EC 4.1.1.32). Catalysed by phosphoenolpyruvate carboxykinase (GTP): BBN53_11265.
(2) Phosphoenolpyruvate <=> 2-Phospho-D-glycerate. 2-Phospho-D-glycerate <=> Phosphoenolpyruvate + H2O (R00658, EC 4.2.1.11). Catalysed by enolase 1/2/3: BBN53_06185.
(3) 2-Phospho-D-glycerate <=> 3-Phospho-D-glycerate (R01518, EC 5.4.2.11). Catalysed by 2,3-bisphosphoglycerate-dependent phosphoglycerate mutase: gpmA (BBN53_19300); 2,3-bisphosphoglycerate-dependent phosphoglycerate mutase: BBN53_13950.
(4) 3-Phospho-D-glycerate <=> 3-Phospho-D-glyceroyl phosphate. ATP + 3-Phospho-D-glycerate <=> ADP + 3-Phospho-D-glyceroyl phosphate (R01512, EC 2.7.2.3). Catalysed by phosphoglycerate kinase: BBN53_14350.
(5) 3-Phospho-D-glyceroyl phosphate <=> D-Glyceraldehyde 3-phosphate. D-Glyceraldehyde 3-phosphate + Orthophosphate + NAD+ <=> 3-Phospho-D-glyceroyl phosphate + NADH + H+ (R01061, EC 1.2.1.12). Catalysed by glyceraldehyde 3-phosphate dehydrogenase (phosphorylating): BBN53_14355.
(6) D-Glyceraldehyde 3-phosphate <=> Glycerone phosphate (R01015, EC 5.3.1.1). Catalysed by triosephosphate isomerase (TIM): BBN53_16345.
(7) Glycerone phosphate + D-Glyceraldehyde 3-phosphate <=> D-Fructose 1,6-bisphosphate. D-Fructose 1,6-bisphosphate <=> Glycerone phosphate + D-Glyceraldehyde 3-phosphate (R01068, EC 4.1.2.13). Catalysed by fructose-bisphosphate aldolase, class II: BBN53_14135.
(8) D-Fructose 1,6-bisphosphate <=> D-Fructose 6-phosphate. D-Fructose 1,6-bisphosphate + H2O <=> D-Fructose 6-phosphate + Orthophosphate (R00762, EC 3.1.3.11). Catalysed by fructose-1,6-bisphosphatase I: BBN53_07445.

## Ubiquinone biosynthesis, prokaryotes, chorismate (+ polyprenyl-PP) => ubiquinol (module M00117, complete in this genome)
(1) Chorismate <=> 4-Hydroxybenzoate. 4-Hydroxybenzoate + Pyruvate <=> Chorismate (R01302, EC 4.1.3.40). Catalysed by chorismate lyase: BBN53_08585.
(2) 4-Hydroxybenzoate + all-trans-Polyprenyl diphosphate <=> 4-Hydroxy-3-polyprenylbenzoate. all-trans-Polyprenyl diphosphate + 4-Hydroxybenzoate <=> 4-Hydroxy-3-polyprenylbenzoate + Diphosphate (R05000, EC 2.5.1.39). Catalysed by 4-hydroxybenzoate polyprenyltransferase: BBN53_20060.
(3) 4-Hydroxy-3-polyprenylbenzoate <=> 2-Polyprenylphenol. 2-Polyprenylphenol + CO2 <=> 4-Hydroxy-3-polyprenylbenzoate (R04985, EC 4.1.1.98). Catalysed by 4-hydroxy-3-polyprenylbenzoate decarboxylase: BBN53_14400; flavin prenyltransferase: BBN53_19150.
(4) 2-Polyprenylphenol <=> 2-Polyprenyl-6-hydroxyphenol. 2-Polyprenylphenol + NADPH + H+ + Oxygen <=> 2-Polyprenyl-6-hydroxyphenol + NADP+ + H2O (R08768, EC 1.14.13.240). Catalysed by 2-polyprenylphenol 6-hydroxylase: BBN53_01375.
(5) 2-Polyprenyl-6-hydroxyphenol <=> 2-Polyprenyl-6-methoxyphenol. 2-Polyprenyl-6-hydroxyphenol + S-Adenosyl-L-methionine <=> 2-Polyprenyl-6-methoxyphenol + S-Adenosyl-L-homocysteine (R08769, EC 2.1.1.222). Catalysed by 2-polyprenyl-6-hydroxyphenyl methylase / 3-demethylubiquinone-9 3-methyltransferase: BBN53_06600.
(6) 2-Polyprenyl-6-methoxyphenol <=> 2-Methoxy-6-all-trans-polyprenyl-1,4-benzoquinol. 2-Polyprenyl-6-methoxyphenol + Oxygen <=> 2-Methoxy-6-all-trans-polyprenyl-1,4-benzoquinol + H2O (R12658, EC 1.14.13.-). Catalysed by 2-octaprenyl-6-methoxyphenol hydroxylase: BBN53_17025.
(7) 2-Methoxy-6-all-trans-polyprenyl-1,4-benzoquinol <=> 5-Methoxy-2-methyl-3-(all-trans-polyprenyl)benzene-1,4-diol. S-Adenosyl-L-methionine + 2-Methoxy-6-all-trans-polyprenyl-1,4-benzoquinol <=> S-Adenosyl-L-homocysteine + 5-Methoxy-2-methyl-3-(all-trans-polyprenyl)benzene-1,4-diol (R09737, EC 2.1.1.201). Catalysed by demethylmenaquinone methyltransferase / 2-methoxy-6-polyprenyl-1,4-benzoquinol methylase: BBN53_02040.
(8) 5-Methoxy-2-methyl-3-(all-trans-polyprenyl)benzene-1,4-diol <=> 3-Demethylubiquinol. 5-Methoxy-2-methyl-3-(all-trans-polyprenyl)benzene-1,4-diol + Reduced acceptor + Oxygen <=> 3-Demethylubiquinol + Acceptor + H2O (R12067, EC 1.14.99.60). Catalysed by 3-demethoxyubiquinol 3-hydroxylase: BBN53_18200.
(9) 3-Demethylubiquinol <=> Ubiquinol. S-Adenosyl-L-methionine + 3-Demethylubiquinol <=> S-Adenosyl-L-homocysteine + Ubiquinol (R12657, EC 2.1.1.64). Catalysed by 2-polyprenyl-6-hydroxyphenyl methylase / 3-demethylubiquinone-9 3-methyltransferase: BBN53_06600.

## Methylcitrate cycle (module M00982, complete in this genome)
(1) Oxaloacetate + Propanoyl-CoA <=> 2-Methylcitrate. 2-Methylcitrate + CoA <=> Propanoyl-CoA + Oxaloacetate + H2O (R00931, EC 2.3.3.5). Catalysed by 2-methylcitrate synthase: BBN53_06245.
(2) 2-Methylcitrate <=> 2-Methyl-trans-aconitate. 2-Methylcitrate <=> 2-Methyl-trans-aconitate + H2O (R11263, EC 4.2.1.117). Catalysed by 2-methylcitrate dehydratase (2-methyl-trans-aconitate forming): BBN53_16810.
(3) 2-Methyl-trans-aconitate <=> (Z)-But-2-ene-1,2,3-tricarboxylate (R11264, EC 5.3.3.-). Catalysed by 2-methylaconitate isomerase: BBN53_13835, BBN53_16815.
  Alternative to steps 2-3: 2-Methylcitrate <=> (Z)-But-2-ene-1,2,3-tricarboxylate. 2-Methylcitrate <=> (Z)-But-2-ene-1,2,3-tricarboxylate + H2O (R04424, EC 4.2.1.79). Catalysed by 2-methylcitrate dehydratase: BBN53_06240.
(4) (Z)-But-2-ene-1,2,3-tricarboxylate <=> (2S,3R)-3-Hydroxybutane-1,2,3-tricarboxylate. (2S,3R)-3-Hydroxybutane-1,2,3-tricarboxylate <=> (Z)-But-2-ene-1,2,3-tricarboxylate + H2O (R04425, EC 4.2.1.99). Catalysed by aconitate hydratase 2 / 2-methylisocitrate dehydratase: BBN53_04845.
(5) (2S,3R)-3-Hydroxybutane-1,2,3-tricarboxylate <=> Succinate. (2S,3R)-3-Hydroxybutane-1,2,3-tricarboxylate <=> Pyruvate + Succinate (R00409, EC 4.1.3.30). Catalysed by isocitrate/methylisocitrate lyase: BBN53_14730; methylisocitrate lyase: BBN53_06250.
(6) Succinate <=> Fumarate. Reaction R02164 (BBN53_06275, BBN53_06280, BBN53_06265, BBN53_06270), as in step 8 of module M00009.
(7) Fumarate <=> (S)-Malate. Reaction R01082 (BBN53_03940, BBN53_13210, BBN53_13215, BBN53_04015), as in step 9 of module M00009.
(8) (S)-Malate <=> Oxaloacetate. Reaction R00342 (BBN53_06255), as in step 10 of module M00009.

## Deoxyribonucleotide biosynthesis, ADP/GDP/CDP/UDP => dATP/dGTP/dCTP/dUTP (module M00053, complete in this genome)
(1) ADP <=> dADP. dADP + Thioredoxin disulfide + H2O <=> Thioredoxin + ADP (R02017, EC 1.17.4.1). Catalysed by ribonucleoside-diphosphate reductase alpha chain: BBN53_02580; ribonucleoside-diphosphate reductase beta chain: BBN53_02575.
(2) dADP <=> dATP. ATP + dADP <=> ADP + dATP (R01137, EC 2.7.4.6). Catalysed by nucleoside-diphosphate kinase: BBN53_05340.
(3) New starting compound: GDP <=> dGDP. dGDP + Thioredoxin disulfide + H2O <=> GDP + Thioredoxin (R02019, EC 1.17.4.1). Catalysed by ribonucleoside-diphosphate reductase alpha chain: BBN53_02580; ribonucleoside-diphosphate reductase beta chain: BBN53_02575.
(4) dGDP <=> dGTP. ATP + dGDP <=> ADP + dGTP (R01857, EC 2.7.4.6). Catalysed by nucleoside-diphosphate kinase: BBN53_05340.
(5) New starting compound: CDP <=> dCDP. dCDP + Thioredoxin disulfide + H2O <=> Thioredoxin + CDP (R02024, EC 1.17.4.1). Catalysed by ribonucleoside-diphosphate reductase alpha chain: BBN53_02580; ribonucleoside-diphosphate reductase beta chain: BBN53_02575.
(6) dCDP <=> dCTP. ATP + dCDP <=> ADP + dCTP (R02326, EC 2.7.4.6). Catalysed by nucleoside-diphosphate kinase: BBN53_05340.
(7) New starting compound: UDP <=> dUDP. dUDP + Thioredoxin disulfide + H2O <=> Thioredoxin + UDP (R02018, EC 1.17.4.1). Catalysed by ribonucleoside-diphosphate reductase alpha chain: BBN53_02580; ribonucleoside-diphosphate reductase beta chain: BBN53_02575.
(8) dUDP <=> dUTP. ATP + dUDP <=> ADP + dUTP (R02331, EC 2.7.4.6). Catalysed by nucleoside-diphosphate kinase: BBN53_05340.

## Siroheme biosynthesis, glutamyl-tRNA => siroheme (module M00846, complete in this genome)
(1) L-Glutamyl-tRNA(Glu) <=> (S)-4-Amino-5-oxopentanoate. Reaction R04109 (BBN53_19170), as in step 2 of module M00121.
(2) (S)-4-Amino-5-oxopentanoate <=> 5-Aminolevulinate. Reaction R02272 (BBN53_02420), as in step 3 of module M00121.
(3) 5-Aminolevulinate <=> Porphobilinogen. Reaction R00036 (BBN53_20370), as in step 4 of module M00121.
(4) Porphobilinogen <=> Hydroxymethylbilane. Reaction R00084 (BBN53_13000), as in step 5 of module M00121.
(5) Hydroxymethylbilane <=> Uroporphyrinogen III. Reaction R03165 (BBN53_12995), as in step 6 of module M00121.
(6) Uroporphyrinogen III <=> Precorrin 2. 2 S-Adenosyl-L-methionine + Uroporphyrinogen III <=> 2 S-Adenosyl-L-homocysteine + Precorrin 2 (R03194, EC 2.1.1.107). Catalysed by uroporphyrin-III C-methyltransferase / precorrin-2 dehydrogenase / sirohydrochlorin ferrochelatase: BBN53_14430; uroporphyrin-III C-methyltransferase: BBN53_02880; uroporphyrin-III C-methyltransferase: BBN53_12990.
(7) Precorrin 2 <=> Sirohydrochlorin. Precorrin 2 + NAD+ <=> Sirohydrochlorin + NADH + H+ (R03947, EC 1.3.1.76). Catalysed by uroporphyrin-III C-methyltransferase / precorrin-2 dehydrogenase / sirohydrochlorin ferrochelatase: BBN53_14430.
(8) Sirohydrochlorin <=> Siroheme. Siroheme + 2 H+ <=> Fe2+ + Sirohydrochlorin (R02864, EC 4.99.1.4). Catalysed by uroporphyrin-III C-methyltransferase / precorrin-2 dehydrogenase / sirohydrochlorin ferrochelatase: BBN53_14430.

## PreQ1 biosynthesis, GTP => 7-Aminomethyl-7-deazaguanine (module M00988, complete in this genome)
(1) GTP <=> Formamidopyrimidine nucleoside triphosphate. GTP + H2O <=> Formamidopyrimidine nucleoside triphosphate (R00428, EC 3.5.4.16). Catalysed by GTP cyclohydrolase IB: BBN53_07365.
(2) Formamidopyrimidine nucleoside triphosphate <=> 2,5-Diaminopyrimidine nucleoside triphosphate. Formamidopyrimidine nucleoside triphosphate + H2O <=> 2,5-Diaminopyrimidine nucleoside triphosphate + Formate (R05046, EC 3.5.4.16). Catalysed by GTP cyclohydrolase IB: BBN53_07365.
(3) 2,5-Diaminopyrimidine nucleoside triphosphate <=> 2,5-Diamino-6-(5'-triphosphoryl-3',4'-trihydroxy-2'-oxopentyl)-amino-4-oxopyrimidine (R05048, EC 3.5.4.16). Catalysed by GTP cyclohydrolase IB: BBN53_07365.
(4) 2,5-Diamino-6-(5'-triphosphoryl-3',4'-trihydroxy-2'-oxopentyl)-amino-4-oxopyrimidine <=> 7,8-Dihydroneopterin 3'-triphosphate. 7,8-Dihydroneopterin 3'-triphosphate + H2O <=> 2,5-Diamino-6-(5'-triphosphoryl-3',4'-trihydroxy-2'-oxopentyl)-amino-4-oxopyrimidine (R04639, EC 3.5.4.16). Catalysed by GTP cyclohydrolase IB: BBN53_07365.
(5) 7,8-Dihydroneopterin 3'-triphosphate <=> 6-Carboxy-5,6,7,8-tetrahydropterin. 7,8-Dihydroneopterin 3'-triphosphate + H2O <=> 6-Carboxy-5,6,7,8-tetrahydropterin + Acetaldehyde + Triphosphate (R09959, EC 4.1.2.50). Catalysed by 6-pyruvoyltetrahydropterin/6-carboxytetrahydropterin synthase: BBN53_11195.
(6) 6-Carboxy-5,6,7,8-tetrahydropterin <=> 7-Carboxy-7-carbaguanine. 6-Carboxy-5,6,7,8-tetrahydropterin <=> 7-Carboxy-7-carbaguanine + Ammonia (R10002, EC 4.3.99.3). Catalysed by 7-carboxy-7-deazaguanine synthase: BBN53_11190.
(7) 7-Carboxy-7-carbaguanine <=> 7-Cyano-7-carbaguanine. 2 ATP + Ammonia + 7-Carboxy-7-carbaguanine <=> 2 AMP + 2 Diphosphate + 7-Cyano-7-carbaguanine (R09978, EC 6.3.4.20). Catalysed by 7-cyano-7-deazaguanine synthase: BBN53_19055.
(8) 7-Cyano-7-carbaguanine <=> 7-Aminomethyl-7-carbaguanine. 7-Aminomethyl-7-carbaguanine + 2 NADP+ <=> 7-Cyano-7-carbaguanine + 2 NADPH + 2 H+ (R07605, EC 1.7.1.13). Catalysed by 7-cyano-7-deazaguanine reductase: BBN53_14735.

## Shikimate pathway, phosphoenolpyruvate + erythrose-4P => chorismate (module M00022, complete in this genome)
(1) Phosphoenolpyruvate + D-Erythrose 4-phosphate <=> 2-Dehydro-3-deoxy-D-arabino-heptonate 7-phosphate. Phosphoenolpyruvate + D-Erythrose 4-phosphate + H2O <=> 2-Dehydro-3-deoxy-D-arabino-heptonate 7-phosphate + Orthophosphate (R01826, EC 2.5.1.54). Catalysed by 3-deoxy-7-phosphoheptulonate synthase: BBN53_07470, BBN53_11320.
(2) 2-Dehydro-3-deoxy-D-arabino-heptonate 7-phosphate <=> 3-Dehydroquinate. 2-Dehydro-3-deoxy-D-arabino-heptonate 7-phosphate <=> 3-Dehydroquinate + Orthophosphate (R03083, EC 4.2.3.4). Catalysed by 3-dehydroquinate synthase: BBN53_20325.
(3) 3-Dehydroquinate <=> 3-Dehydroshikimate. 3-Dehydroquinate <=> 3-Dehydroshikimate + H2O (R03084, EC 4.2.1.10). Catalysed by 3-dehydroquinate dehydratase II: BBN53_02510, BBN53_16035, BBN53_17390.
(4) 3-Dehydroshikimate <=> Shikimate. Shikimate + NADP+ <=> 3-Dehydroshikimate + NADPH + H+ (R02413, EC 1.1.1.25). Catalysed by shikimate dehydrogenase: BBN53_02480.
(5) Shikimate <=> Shikimate 3-phosphate. ATP + Shikimate <=> ADP + Shikimate 3-phosphate (R02412, EC 2.7.1.71). Catalysed by shikimate kinase: BBN53_20330.
(6) Shikimate 3-phosphate <=> 5-O-(1-Carboxyvinyl)-3-phosphoshikimate. Phosphoenolpyruvate + Shikimate 3-phosphate <=> Orthophosphate + 5-O-(1-Carboxyvinyl)-3-phosphoshikimate (R03460, EC 2.5.1.19). Catalysed by 3-phosphoshikimate 1-carboxyvinyltransferase: BBN53_06635.
(7) 5-O-(1-Carboxyvinyl)-3-phosphoshikimate <=> Chorismate. 5-O-(1-Carboxyvinyl)-3-phosphoshikimate <=> Chorismate + Orthophosphate (R01714, EC 4.2.3.5). Catalysed by chorismate synthase: BBN53_12860.

## UDP-MurNAc biosynthesis, Fru-6P => UDP-MurNAc (module M00995, complete in this genome)
(1) D-Fructose 6-phosphate <=> D-Glucosamine 6-phosphate. L-Glutamine + D-Fructose 6-phosphate <=> L-Glutamate + D-Glucosamine 6-phosphate (R00768, EC 2.6.1.16). Catalysed by glutamine---fructose-6-phosphate transaminase (isomerizing): BBN53_00885.
(2) D-Glucosamine 6-phosphate <=> alpha-D-Glucosamine 1-phosphate. alpha-D-Glucosamine 1-phosphate <=> D-Glucosamine 6-phosphate (R02060, EC 5.4.2.10). Catalysed by phosphoglucosamine mutase: BBN53_13885.
(3) alpha-D-Glucosamine 1-phosphate <=> N-Acetyl-alpha-D-glucosamine 1-phosphate. Acetyl-CoA + alpha-D-Glucosamine 1-phosphate <=> CoA + N-Acetyl-alpha-D-glucosamine 1-phosphate (R05332, EC 2.3.1.157). Catalysed by bifunctional UDP-N-acetylglucosamine pyrophosphorylase / glucosamine-1-phosphate N-acetyltransferase: BBN53_00860.
(4) N-Acetyl-alpha-D-glucosamine 1-phosphate <=> UDP-N-acetyl-alpha-D-glucosamine. UTP + N-Acetyl-alpha-D-glucosamine 1-phosphate <=> Diphosphate + UDP-N-acetyl-alpha-D-glucosamine (R00416, EC 2.7.7.23). Catalysed by bifunctional UDP-N-acetylglucosamine pyrophosphorylase / glucosamine-1-phosphate N-acetyltransferase: BBN53_00860.
(5) UDP-N-acetyl-alpha-D-glucosamine <=> UDP-N-acetyl-3-(1-carboxyvinyl)-D-glucosamine. Phosphoenolpyruvate + UDP-N-acetyl-alpha-D-glucosamine <=> UDP-N-acetyl-3-(1-carboxyvinyl)-D-glucosamine + Orthophosphate (R00660, EC 2.5.1.7). Catalysed by UDP-N-acetylglucosamine 1-carboxyvinyltransferase: BBN53_00690, BBN53_11105.
(6) UDP-N-acetyl-3-(1-carboxyvinyl)-D-glucosamine <=> UDP-N-acetylmuramate. UDP-N-acetylmuramate + NAD+ <=> UDP-N-acetyl-3-(1-carboxyvinyl)-D-glucosamine + NADH + H+ (R03191, EC 1.3.1.98). Catalysed by UDP-N-acetylmuramate dehydrogenase: BBN53_16765. Alternatively: UDP-N-acetylmuramate + NADP+ <=> UDP-N-acetyl-3-(1-carboxyvinyl)-D-glucosamine + NADPH + H+ (R03192, EC 1.3.1.98). Catalysed by UDP-N-acetylmuramate dehydrogenase: BBN53_16765.

## Tryptophan biosynthesis, chorismate => tryptophan (module M00023, complete in this genome)
(1) Chorismate <=> Anthranilate. Chorismate + Ammonia <=> Anthranilate + Pyruvate + H2O (R00985, EC 4.1.3.27). Catalysed by anthranilate synthase component I: BBN53_01350; anthranilate synthase component II: BBN53_01345. Alternatively: Chorismate + L-Glutamine <=> Anthranilate + Pyruvate + L-Glutamate (R00986, EC 4.1.3.27). Catalysed by anthranilate synthase component I: BBN53_01350; anthranilate synthase component II: BBN53_01345.
(2) Anthranilate <=> N-(5-Phospho-D-ribosyl)anthranilate. N-(5-Phospho-D-ribosyl)anthranilate + Diphosphate <=> Anthranilate + 5-Phospho-alpha-D-ribose 1-diphosphate (R01073, EC 2.4.2.18). Catalysed by anthranilate phosphoribosyltransferase: BBN53_01340.
(3) N-(5-Phospho-D-ribosyl)anthranilate <=> 1-(2-Carboxyphenylamino)-1-deoxy-D-ribulose 5-phosphate (R03509, EC 5.3.1.24). Catalysed by phosphoribosylanthranilate isomerase: BBN53_12800.
(4) 1-(2-Carboxyphenylamino)-1-deoxy-D-ribulose 5-phosphate <=> Indoleglycerol phosphate. 1-(2-Carboxyphenylamino)-1-deoxy-D-ribulose 5-phosphate <=> Indoleglycerol phosphate + CO2 + H2O (R03508, EC 4.1.1.48). Catalysed by indole-3-glycerol phosphate synthase: trpC (BBN53_01335).
(5) Indoleglycerol phosphate <=> L-Tryptophan. L-Serine + Indoleglycerol phosphate <=> L-Tryptophan + D-Glyceraldehyde 3-phosphate + H2O (R02722, EC 4.2.1.20). Catalysed by tryptophan synthase alpha chain: BBN53_05870; tryptophan synthase beta chain: BBN53_05865.

## Ornithine biosynthesis, glutamate => ornithine (module M00028, complete in this genome)
(1) L-Glutamate <=> N-Acetyl-L-glutamate. Acetyl-CoA + L-Glutamate <=> CoA + N-Acetyl-L-glutamate (R00259, EC 2.3.1.1). Catalysed by glutamate N-acetyltransferase / amino-acid N-acetyltransferase: BBN53_02315; amino-acid N-acetyltransferase: BBN53_07010.
(2) N-Acetyl-L-glutamate <=> N-Acetyl-L-glutamate 5-phosphate. ATP + N-Acetyl-L-glutamate <=> ADP + N-Acetyl-L-glutamate 5-phosphate (R02649, EC 2.7.2.8). Catalysed by acetylglutamate kinase: BBN53_01795.
(3) N-Acetyl-L-glutamate 5-phosphate <=> N-Acetyl-L-glutamate 5-semialdehyde. N-Acetyl-L-glutamate 5-semialdehyde + Orthophosphate + NADP+ <=> N-Acetyl-L-glutamate 5-phosphate + NADPH + H+ (R03443, EC 1.2.1.38). Catalysed by N-acetyl-gamma-glutamyl-phosphate reductase: BBN53_02715, BBN53_04585.
(4) N-Acetyl-L-glutamate 5-semialdehyde <=> N-Acetylornithine. N-Acetylornithine + 2-Oxoglutarate <=> N-Acetyl-L-glutamate 5-semialdehyde + L-Glutamate (R02283, EC 2.6.1.11). Catalysed by acetylornithine/N-succinyldiaminopimelate aminotransferase: BBN53_00320, BBN53_07770.
(5) N-Acetylornithine <=> L-Ornithine. N-Acetylornithine + H2O <=> Acetate + L-Ornithine (R00669, EC 3.5.1.16). Catalysed by acetylornithine deacetylase: BBN53_05860, BBN53_16100. Alternatively: N-Acetylornithine + L-Glutamate <=> L-Ornithine + N-Acetyl-L-glutamate (R02282, EC 2.3.1.35). Catalysed by glutamate N-acetyltransferase / amino-acid N-acetyltransferase: BBN53_02315.

## Glyoxylate cycle (module M00012, complete in this genome)
(1) Acetyl-CoA + Oxaloacetate <=> Citrate. Reaction R00351 (BBN53_06290, BBN53_13600, BBN53_06245), as in step 1 of module M00009.
(2) Citrate <=> cis-Aconitate. Reaction R01325 (BBN53_04830, BBN53_13180, BBN53_16850, BBN53_04845), as in step 2 of module M00009.
(3) cis-Aconitate <=> Isocitrate. Reaction R01900 (BBN53_04830, BBN53_13180, BBN53_16850, BBN53_04845), as in step 2 of module M00009.
(4) Isocitrate <=> Glyoxylate. Isocitrate <=> Succinate + Glyoxylate (R00479, EC 4.1.3.1). Catalysed by isocitrate/methylisocitrate lyase: BBN53_14730.
(5) Acetyl-CoA + Glyoxylate <=> (S)-Malate. (S)-Malate + CoA <=> Acetyl-CoA + H2O + Glyoxylate (R00472, EC 2.3.3.9). Catalysed by malate synthase: BBN53_20105.
(6) (S)-Malate <=> Oxaloacetate. Reaction R00342 (BBN53_06255), as in step 10 of module M00009.

## Threonine biosynthesis, aspartate => homoserine => threonine (module M00018, complete in this genome)
(1) L-Aspartate <=> 4-Phospho-L-aspartate. Reaction R00480 (BBN53_15600), as in step 1 of module M00016.
(2) 4-Phospho-L-aspartate <=> L-Aspartate 4-semialdehyde. Reaction R02291 (BBN53_12820), as in step 2 of module M00016.
(3) L-Aspartate 4-semialdehyde <=> L-Homoserine. L-Homoserine + NAD+ <=> L-Aspartate 4-semialdehyde + NADH + H+ (R01773, EC 1.1.1.3). Catalysed by homoserine dehydrogenase: BBN53_07430. Alternatively: L-Homoserine + NADP+ <=> L-Aspartate 4-semialdehyde + NADPH + H+ (R01775, EC 1.1.1.3). Catalysed by homoserine dehydrogenase: BBN53_07430.
(4) L-Homoserine <=> O-Phospho-L-homoserine. ATP + L-Homoserine <=> ADP + O-Phospho-L-homoserine (R01771, EC 2.7.1.39). Catalysed by homoserine kinase type II: BBN53_12905.
(5) O-Phospho-L-homoserine <=> L-Threonine. O-Phospho-L-homoserine + H2O <=> L-Threonine + Orthophosphate (R01466, EC 4.2.3.1). Catalysed by threonine synthase: BBN53_07435.

## Pyrimidine deoxyribonucleotide biosynthesis, UDP => dTTP (module M00938, complete in this genome)
(1) UDP <=> dUDP. Reaction R02018 (BBN53_02580, BBN53_02575), as in step 7 of module M00053.
(2) dUDP <=> dUTP. Reaction R02331 (BBN53_05340), as in step 8 of module M00053.
(3) dUTP <=> dUMP. dUTP + H2O <=> dUMP + Diphosphate (R02100, EC 3.6.1.23). Catalysed by dUTP diphosphatase: BBN53_12665.
(4) dUMP <=> dTMP. dUMP + 5,10-Methylenetetrahydrofolate <=> Dihydrofolate + dTMP (R02101, EC 2.1.1.45). Catalysed by thymidylate synthase: BBN53_18210.
(5) dTMP <=> dTDP. ATP + dTMP <=> ADP + dTDP (R02094, EC 2.7.4.9). Catalysed by dTMP kinase: BBN53_09190.
(6) dTDP <=> dTTP. ATP + dTDP <=> ADP + dTTP (R02093, EC 2.7.4.6). Catalysed by nucleoside-diphosphate kinase: BBN53_05340.

## GABA (gamma-Aminobutyrate) shunt (module M00027, complete in this genome)
(1) L-Glutamate <=> 4-Aminobutanoate. L-Glutamate <=> 4-Aminobutanoate + CO2 (R00261, EC 4.1.1.15). Catalysed by glutamate decarboxylase: BBN53_10300.
(2) 4-Aminobutanoate <=> Succinate semialdehyde. 4-Aminobutanoate + 2-Oxoglutarate <=> Succinate semialdehyde + L-Glutamate (R01648, EC 2.6.1.19). Catalysed by 4-aminobutyrate aminotransferase: BBN53_15435; 4-aminobutyrate aminotransferase / (S)-3-amino-2-methylpropionate transaminase / 5-aminovalerate transaminase: BBN53_07235. Alternatively: 4-Aminobutanoate + Pyruvate <=> Succinate semialdehyde + L-Alanine (R10178, EC 2.6.1.96). Catalysed by 4-aminobutyrate---pyruvate transaminase: BBN53_07200.
(3) Succinate semialdehyde <=> Succinate. Succinate semialdehyde + NAD+ + H2O <=> Succinate + NADH + H+ (R00713, EC 1.2.1.16). Catalysed by succinate-semialdehyde dehydrogenase / glutarate-semialdehyde dehydrogenase: BBN53_06550, gabD (BBN53_15440), BBN53_20485. Alternatively: Succinate semialdehyde + NADP+ + H2O <=> Succinate + NADPH + H+ (R00714, EC 1.2.1.16, 1.2.1.79). Catalysed by succinate-semialdehyde dehydrogenase / glutarate-semialdehyde dehydrogenase: BBN53_06550, gabD, BBN53_20485.

## Guanine ribonucleotide biosynthesis, IMP => GDP,GTP (module M00050, complete in this genome)
(1) IMP <=> Xanthosine 5'-phosphate. IMP + NAD+ + H2O <=> Xanthosine 5'-phosphate + NADH + H+ (R01130, EC 1.1.1.205). Catalysed by IMP dehydrogenase: BBN53_12160.
(2) Xanthosine 5'-phosphate <=> GMP. ATP + Xanthosine 5'-phosphate + Ammonia <=> AMP + Diphosphate + GMP (R01230, EC 6.3.5.2). Catalysed by GMP synthase (glutamine-hydrolysing): BBN53_09605, BBN53_12155. Alternatively: ATP + Xanthosine 5'-phosphate + L-Glutamine + H2O <=> AMP + Diphosphate + GMP + L-Glutamate (R01231, EC 6.3.5.2). Catalysed by GMP synthase (glutamine-hydrolysing): BBN53_09605, BBN53_12155.
(3) GMP <=> GDP. ATP + GMP <=> ADP + GDP (R00332, EC 2.7.4.8). Catalysed by guanylate kinase: BBN53_10755.
(4) GDP <=> GTP. ATP + GDP <=> ADP + GTP (R00330, EC 2.7.4.6). Catalysed by nucleoside-diphosphate kinase: BBN53_05340.

## Pyrimidine ribonucleotide biosynthesis, UMP => UDP/UTP,CDP/CTP (module M00052, complete in this genome)
(1) UMP <=> UDP. ATP + UMP <=> ADP + UDP (R00158, EC 2.7.4.22). Catalysed by uridylate kinase: BBN53_09040.
(2) UDP <=> UTP. ATP + UDP <=> ADP + UTP (R00156, EC 2.7.4.6). Catalysed by nucleoside-diphosphate kinase: BBN53_05340.
(3) UTP <=> CTP. ATP + UTP + Ammonia <=> ADP + Orthophosphate + CTP (R00571, EC 6.3.4.2). Catalysed by CTP synthase: BBN53_06175. Alternatively: ATP + UTP + L-Glutamine + H2O <=> ADP + Orthophosphate + CTP + L-Glutamate (R00573, EC 6.3.4.2). Catalysed by CTP synthase: BBN53_06175.
(4) CTP <=> CDP. ATP + CDP <=> ADP + CTP (R00570, EC 2.7.4.6). Catalysed by nucleoside-diphosphate kinase: BBN53_05340.

## Ectoine biosynthesis, aspartate => ectoine (module M00033, complete in this genome)
(1) L-Aspartate <=> 4-Phospho-L-aspartate. Reaction R00480 (BBN53_15600), as in step 1 of module M00016.
(2) 4-Phospho-L-aspartate <=> L-Aspartate 4-semialdehyde. Reaction R02291 (BBN53_12820), as in step 2 of module M00016.
(3) L-Aspartate 4-semialdehyde <=> L-2,4-Diaminobutanoate. L-Glutamate + L-Aspartate 4-semialdehyde <=> 2-Oxoglutarate + L-2,4-Diaminobutanoate (R06977, EC 2.6.1.76). Catalysed by diaminobutyrate-2-oxoglutarate transaminase: BBN53_05220.
